Neisseria gonorrhoeae FA 1090 (ModelSEED/ProjectNotebooks): Cysteine and methionine metabolism
Organism: Neisseria gonorrhoeae FA 1090
14 reactions and 10 genes.
The model file names no subsystems; reactions are grouped by the subsystem or pathway that their identifiers have in BiGG, VMH, KEGG or MetaCyc, so a group may be only a fragment of its pathway.

- O-Succinyl-L-homoserine + H2O -> NH3 + H+ + Succinate + 2-Oxobutyrate in the cytosol. O-Succinyl-L-homoserine succinate-lyase (adding cysteine) (EC 2.5.1.48, 4.3.1.-), encoded by peg_731.
- O-Succinyl-L-homoserine + H2S <-> Homocysteine + H+ + Succinate in the cytosol. O-Succinyl-L-homoserine succinate-lyase (adding cysteine) (EC 2.5.1.-, 2.5.1.48), encoded by peg_1015.
- H2S2O3 + trdrd + O-Acetyl-L-homoserine <-> Homocysteine + trdox + Sulfite + Acetate in the cytosol. O-Acetyl-L-homoserine acetate-lyase (adding methanethiol), encoded by peg_1015.
- L-Cysteine + O-Acetyl-L-homoserine <-> Cystathionine + Acetate + H+ in the cytosol. O-Acetyl-L-homoserine succinate-lyase (adding cysteine) (EC 2.5.1.48), encoded by peg_731.
- Homocysteine + 5-Methyltetrahydropteroyltri-L-glutamate <-> Tetrahydropteroyltri-L-glutamate + L-Methionine in the cytosol. 5-Methyltetrahydropteroyltri-L-glutamate:L-homocysteine (EC 2.1.1.14), encoded by peg_407.
- trdox + H2O + L-Methionine <-> L-Methionine S-oxide + trdrd in the cytosol. L-methionine:oxidized-thioredoxin S-oxidoreductase (EC 1.8.4.13, 1.8.4.14), encoded by peg_1990.
- H2O + ATP + L-Methionine -> Phosphate + PPi + S-Adenosyl-L-methionine in the cytosol. ATP:L-methione S-adenosyltransferase (EC 2.5.1.6), encoded by peg_897.
- Homocysteine + 5-Methyltetrahydrofolate <-> L-Methionine + Tetrahydrofolate in the cytosol. 5-Methyltetrahydrofolate:L-homocysteine S-methyltransferase (EC 2.1.1.13), encoded by GAP.
- H2O + S-Adenosyl-homocysteine <-> Adenine + S-Ribosylhomocysteine in the cytosol. S-Adenosyl-L-homocysteine homocysteinylribohydrolase (EC 3.2.2.9), encoded by peg_598.
- H2O + 5-Methylthioadenosine <-> Adenine + 5-Methylthio-D-ribose in the cytosol. Methylthioadenosine methylthioribohydrolase (EC 3.2.2.16, 3.2.2.9), encoded by peg_598.
- Acetyl-CoA + L-Serine -> O-Acetyl-L-serine + CoA in the cytosol. serine O-acetyltransferase (EC 2.3.1.30), encoded by peg_423.
- O-Acetyl-L-serine + H2S -> L-Cysteine + Acetate + H+ in the cytosol. O3-Acetyl-L-serine acetate-lyase (adding hydrogen sulfide) (EC 2.5.1.47, 2.5.1.65), encoded by peg_594.
- L-Homoserine + Acetyl-CoA -> O-Acetyl-L-homoserine + CoA in the cytosol. Acetyl-CoA:L-homoserine O-acetyltransferase (EC 2.3.1.31), encoded by peg_412.
- H2S + O-Acetyl-L-homoserine -> Homocysteine + Acetate + H+ in the cytosol. O-Acetyl-L-homoserine acetate-lyase (adding methanethiol) (EC 2.5.1.49, 4.2.99.10), encoded by peg_1015.